AGORA2 Leptotrichia wadei KA00185: Vitamin B2 metabolism
Organism: Leptotrichia wadei KA00185
12 reactions and 9 genes.
Reactions are grouped by the subsystem they have in other AGORA2 strains.

reaction | equation | compartment | EC | gene rule | PMID
3,4-Dihydroxy-2-butanone-4-phosphate synthase | D-ribulose 5-phosphate(2-) → 3,4-dihydroxy-2-butanone 4-phosphate + Formate + H+ | cytoplasm | 4.1.99.12 | HMPREF3180_RS09930 and HMPREF3180_RS09930 | -
riboflavin synthase | 4-(1-D-Ribitylamino)-5-aminouracil + 3,4-dihydroxy-2-butanone 4-phosphate → 6,7-Dimethyl-8-(1-D-ribityl)lumazine + 2 H2O + phosphate | cytoplasm | 2.5.1.9 | HMPREF3180_RS09945 | -
riboflavin synthase | 2 6,7-Dimethyl-8-(1-D-ribityl)lumazine → 4-(1-D-Ribitylamino)-5-aminouracil + Riboflavin | cytoplasm | 2.5.1.9 | HMPREF3180_RS09935 | -
Riboflavin Kinase | ATP + Riboflavin → ADP + FMN + H+ | cytoplasm | 2.7.1.26 | HMPREF3180_RS06025 and HMPREF3180_RS06025 | -
FMN Adenylyltransferase | ATP + FMN + H+ → FAD + Diphosphate | cytoplasm | 2.7.7.2 | HMPREF3180_RS06025 and HMPREF3180_RS06025 | -
Ferroxidase | 4 Fe2+ + 4 H+ + O2 → 4 Fe3+ + 2 H2O | cytoplasm | 1.16.3.1 | HMPREF3180_RS02195 | -
GTP cyclohydrolase II | GTP + 3 H2O → 2,5-Diamino-6-hydroxy-4-(5-phosphoribosylamino)-pyrimidine + Formate + 2 H+ + Diphosphate | cytoplasm | 3.5.4.25 | HMPREF3180_RS09930 | -
diaminohydroxyphosphoribosylaminopyrimidine deaminase | 2,5-Diamino-6-hydroxy-4-(5-phosphoribosylamino)-pyrimidine + H2O + H+ → 5-Amino-6-(5-phosphoribosylamino)uracil + Ammonium | cytoplasm | 3.5.4.26 | HMPREF3180_RS09940 and HMPREF3180_RS09940 | -
5-amino-6-(5-phosphoribosylamino)uracil reductase | 5-Amino-6-(5-phosphoribosylamino)uracil + H+ + NADPH → 5-Amino-6-(5-phosphoribitylamino)uracil + NADP+ | cytoplasm | 1.1.1.193 | HMPREF3180_RS09940 | -
pyrimidine phosphatase | 5-Amino-6-(5-phosphoribitylamino)uracil + H2O → 4-(1-D-Ribitylamino)-5-aminouracil + phosphate | cytoplasm | 3.1.3.- | - | -
GTP diphosphokinase | ATP + GTP → AMP + Guanosine 3-diphosphate 5-triphosphate + H+ | cytoplasm | 2.7.6.5 | HMPREF3180_RS03710 | -
5-Nucleotidase (dTMP) | H2O + NMN → phosphate + N-Ribosylnicotinamide | cytoplasm | 3.1.3.35, 3.1.3.5, 3.1.3.89 | HMPREF3180_RS01415 or HMPREF3180_RS01405 | -